28091.9 (emmamglass/PATHGENN): Glycolysis / Gluconeogenesis
Organism: Neisseria weaveri
21 reactions and 30 genes.
The model file names no subsystems; reactions are grouped by the subsystem or pathway that their identifiers have in BiGG, VMH, KEGG or MetaCyc, so a group may be only a fragment of its pathway.
Identifiers like nwe:SAMEA3174300_1780 are KEGG genes, often of other species, which seem to stand in for this genome's matching genes.

1. 1,6-Diphosphofructose aldolase (rxn38097_c), EC 4.1.2.13
   1,6-di-O-phosphonato-beta-D-fructofuranose <-> Glycerone-phosphate + Glyceraldehyde3-phosphate  (cytosol)
   Genes: nwe:SAMEA3174300_1780

2. Triosephosphate Isomerase (rxn33035_c), EC 5.3.1.1
   Glyceraldehyde3-phosphate <-> Glycerone-phosphate  (cytosol)
   Genes: nwe:SAMEA3174300_1495

3. 3-phosphoglyceraldehyde dehydrogenase (rxn38113_c), EC 1.2.1.12, 1.2.1.59
   NAD + Phosphate + Glyceraldehyde3-phosphate <-> NADH + H+ + 1,3-Bisphospho-D-glycerate  (cytosol)
   Genes: nwe:SAMEA3174300_1169

4. 3-PGK (rxn38257_c), EC 2.7.2.3
   3-Phosphoglycerate + ATP <-> 1,3-Bisphospho-D-glycerate + ADP  (cytosol)
   Genes: dsd:GD606_04755 or nzo:SAMEA4504057_0306

5. Phosphoglucomutase (rxn33867_c), EC 5.4.2.2, 5.4.2.5
   Glucose-1-phosphate <-> D-glucose-6-phosphate  (cytosol)
   Genes: nwe:SAMEA3174300_0446 or salx:SALLE_v1c03860

6. Glucose-6-Phosphate Isomerase (rxn34220_c), EC 5.1.3.15, 5.3.1.9
   D-glucose-6-phosphate <-> beta-D-Glucose 6-phosphate  (cytosol)
   Genes: nwe:SAMEA3174300_1827 or stek:AXG53_18125

7. Glucose-6-Phosphate Isomerase (rxn33486_c), EC 5.3.1.9
   beta-D-Glucose 6-phosphate <-> D-fructose-6-phosphate  (cytosol)
   Genes: nwe:SAMEA3174300_1827

8. Glucokinase (rxn33404_c), EC 2.7.1.1, 2.7.1.2
   ATP + beta-D-Glucose <-> ADP + H+ + beta-D-Glucose 6-phosphate  (cytosol)
   Genes: nwe:SAMEA3174300_0209 or upi:EJG51_007175

9. Enzyme N6-(Dihydrolipoyl)Lysine:Nad+ Oxidoreductase; Dihydrolipoyl Dehydrogenase (rxn31329_c), EC 1.8.1.4
   Dihydrolipoamide-E + NAD <-> Enzyme N6-(lipoyl)lysine + NADH + H+  (cytosol)
   Genes: nwe:SAMEA3174300_1369 or nwe:SAMEA3174300_0722 or nwe:SAMEA3174300_0878

10. ALCOHOL-DEHYDROG-RXN (rxn38034_c), EC 1.1.1.1, 1.1.1.71
   Ethanol + NAD <-> NADH + H+ + Acetaldehyde  (cytosol)
   Genes: nwe:SAMEA3174300_1246 or nwe:SAMEA3174300_1348 or pca:Pcar_2506 or std:SPPN_10495

11. Aldehyde Dehydrogenase, Putative (Aldh) (rxn31362_c), EC 1.2.1.3, 1.2.1.5
   H2O + NAD + Acetaldehyde <-> NADH + Acetate + 2 H+  (cytosol)
   Genes: nwe:SAMEA3174300_1081

12. Acetate--Coa Ligase (Adp-Forming) (rxn31758_c), EC 6.2.1.13
   Acetate + ATP + CoA <-> ADP + Phosphate + Acetyl-CoA  (cytosol)
   Genes: hhg:XM38_017340

13. DIHYDLIPACETRANS-RXN (rxn38077_c), EC 2.3.1.12
   Acetyl-CoA + Dihydrolipoamide <-> CoA + S-Acetyldihydrolipoamide  (cytosol)
   Genes: nwe:SAMEA3174300_0723

14. 2-(alpha-Hydroxyethyl)thiamine diphosphate:lipoamide (rxn34254_c), EC 1.2.4.1
   Lipoamide + 2-Hydroxyethyl-ThPP <-> TPP + S-Acetyldihydrolipoamide  (cytosol)
   Genes: nwe:SAMEA3174300_0724

15. pyruvate dehydrogenase E1 component alpha subunit (rxn31361_c), EC 1.2.4.1, 2.2.1.6, 4.1.1.1
   Pyruvate + TPP + H+ -> CO2 + 2-Hydroxyethyl-ThPP  (cytosol)
   Genes: rub:GBA63_11955 or nwe:SAMEA3174300_0724 or nwe:SAMEA3174300_1083 or nwe:SAMEA3174300_1084

16. D-fructose 1,6-diphosphatase (rxn30665_c), EC 3.1.3.11
   H2O + 1,6-di-O-phosphonato-beta-D-fructofuranose <-> Phosphate + 6-O-phosphonato-beta-D-fructofuranose  (cytosol)
   Genes: nwe:SAMEA3174300_0536

17. RXN-6182 (rxn38399_c), EC 5.3.1.9
   6-O-phosphonato-alpha-D-glucopyranose <-> 6-O-phosphonato-beta-D-fructofuranose  (cytosol)
   Genes: nwe:SAMEA3174300_1827

18. ATP:alpha-D-glucose 6-phosphotransferase (rxn38359_c), EC 2.7.1.1, 2.7.1.2
   ATP + ALPHA-D-GLUCOSE <-> ADP + H+ + 6-O-phosphonato-alpha-D-glucopyranose  (cytosol)
   Genes: nwe:SAMEA3174300_0209 or upi:EJG51_007175

19. 2-Phospho-D-glycerate 2,3-phosphomutase (rxn35234_c), EC 5.4.2.1, 5.4.2.11, 5.4.2.12
   3-Phosphoglycerate <-> 2-Phospho-D-glycerate  (cytosol)
   Genes: nwe:SAMEA3174300_1777 or celz:E5225_15050

20. 14-3-2-protein (rxn37953_c), EC 4.2.1.11
   2-Phospho-D-glycerate <-> H2O + Phosphoenolpyruvate  (cytosol)
   Genes: nwe:SAMEA3174300_1027

21. ATP:pyruvate 2-O-phosphotransferase (rxn35242_c), EC 2.7.1.40
   ADP + Phosphoenolpyruvate + H+ <-> ATP + Pyruvate  (cytosol)
   Genes: nwe:SAMEA3174300_1637